One subsystem of Generic genome-scale metabolic model of Homo sapiens (WalhoutLab/eFPA), a genome-scale metabolic model of Homo sapiens: 21 reactions and 39 genes.

reaction | equation | compartment | EC | gene rule | PMID
HMR_0001 | chylomicron -> chylomicron remnant + 77243 TAG-chylomicron pool | extracellular | 3.1.1.34, 3.1.1.23 | MGLL or ABHD12 or SDC1 or HSPG2 or ABHD6 or LPL or GPIHBP1 | 3942763, 1279089, 5057882, 8728311, 16200213
Lipoprotein Lipase | H2O + TAG-chylomicron pool -> 1,2-diacylglycerol-chylomicron pool + fatty acid-chylomicron pool | extracellular | 3.1.1.34 | LPL | -
Triacylglycerol Lipase | 1,2-diacylglycerol-chylomicron pool + H2O -> 1-acylglycerol-chylomicron pool + fatty acid-chylomicron pool | extracellular | 3.1.1.3 | PNPLA4 or LIPE or PNPLA3 or LIPG or AADAC or DAGLA or DAGLB or LIPC or CEL or PNLIP or PNPLA2 or LIPF or PNLIPRP1 or PNLIPRP3 or PNLIPRP2 | -
HMR_0005 | 1-acylglycerol-chylomicron pool + H2O -> glycerol + fatty acid-chylomicron pool | cytosol | 3.1.1.23 | MGLL or ABHD12 or ABHD6 | -
HMR_0449 | FAD + sn-glycerol-3-phosphate -> DHAP + FADH2 | mitochondria | 1.1.5.3 | GPD2 | 7821823, 8687421, 8163052
HMR_0668 | 1,2-diacylglycerol-LD-PI pool + H2O -> 1-acylglycerol-LD-PI pool + H+ + fatty acid pool | cytosol | 3.1.1.3 | PNPLA4 or LIPE or PNPLA3 or LIPG or AADAC or DAGLA or DAGLB or LIPC or CEL or PNLIP or PNPLA2 or LIPF or PNLIPRP1 or PNLIPRP3 or PNLIPRP2 | 11812220, 15224187
HMR_0683 | 1-acylglycerol-LD-PI pool + H2O -> glycerol + H+ + fatty acid pool | cytosol | 3.1.1.23 | MGLL or ABHD12 or ABHD6 | 15272052, 8526865, 889853, 9341166
HMR_0669 | 1,2-diacylglycerol-LD-PC pool + H2O -> 1-acylglycerol-LD-PC pool + H+ + fatty acid pool | cytosol | 3.1.1.3 | PNPLA4 or LIPE or PNPLA3 or LIPG or AADAC or DAGLA or DAGLB or LIPC or CEL or PNLIP or PNPLA2 or LIPF or PNLIPRP1 or PNLIPRP3 or PNLIPRP2 | 11812220, 15224187
HMR_0680 | 1-acylglycerol-LD-PC pool + H2O -> glycerol + H+ + fatty acid pool | cytosol | 3.1.1.23 | MGLL or ABHD12 or ABHD6 | 15272052, 8526865, 889853, 9341166
HMR_0670 | 1,2-diacylglycerol-LD-PE pool + H2O -> 1-acylglycerol-LD-PE pool + H+ + fatty acid pool | cytosol | 3.1.1.3 | PNPLA4 or LIPE or PNPLA3 or LIPG or AADAC or DAGLA or DAGLB or LIPC or CEL or PNLIP or PNPLA2 or LIPF or PNLIPRP1 or PNLIPRP3 or PNLIPRP2 | 11812220, 15224187
HMR_0681 | 1-acylglycerol-LD-PE pool + H2O -> glycerol + H+ + fatty acid pool | cytosol | 3.1.1.23 | MGLL or ABHD12 or ABHD6 | 15272052, 8526865, 889853, 9341166
HMR_0671 | 1,2-diacylglycerol-LD-PS pool + H2O -> 1-acylglycerol-LD-PS pool + H+ + fatty acid pool | cytosol | 3.1.1.3 | PNPLA4 or LIPE or PNPLA3 or LIPG or AADAC or DAGLA or DAGLB or LIPC or CEL or PNLIP or PNPLA2 or LIPF or PNLIPRP1 or PNLIPRP3 or PNLIPRP2 | 11812220, 15224187
HMR_0682 | 1-acylglycerol-LD-PS pool + H2O -> glycerol + H+ + fatty acid pool | cytosol | 3.1.1.23 | MGLL or ABHD12 or ABHD6 | 15272052, 8526865, 889853, 9341166
Triacylglycerol Lipase | 1,2-diacylglycerol-LD-SM pool + H2O -> 1-acylglycerol-LD-SM pool + H+ + fatty acid pool | cytosol | 3.1.1.3 | PNPLA4 or LIPE or PNPLA3 or LIPG or AADAC or DAGLA or DAGLB or LIPC or CEL or PNLIP or PNPLA2 or LIPF or PNLIPRP1 or PNLIPRP3 or PNLIPRP2 | 11812220, 15224187
HMR_0684 | 1-acylglycerol-LD-SM pool + H2O -> glycerol + H+ + fatty acid pool | cytosol | 3.1.1.23 | MGLL or ABHD12 or ABHD6 | 15272052, 8526865, 889853, 9341166
HMR_7588 | DHAP + acyl-CoA pool -> acylglycerone-phosphate + CoA | cytosol | 2.3.1.42 | GNPAT | -
HMR_0604 | 1,2-diacylglycerol-LD-TAG pool + ATP -> ADP + H+ + phosphatidate-LD-TAG pool | cytosol | 2.7.1.107 | DGKG or DGKA or DGKD or DGKH or DGKB or DGKQ or DGKZ or DGKE or DGKI or DGKK | -
HMR_0605 | 1,2-diacylglycerol-LD-TAG pool + acyl-CoA pool -> CoA + TAG-LD pool | cytosol | 2.3.1.20, 2.3.1.22 | DGAT2 or MOGAT3 or MOGAT1 or MOGAT2 or DGAT1 | 9789033
HMR_0665 | H2O + TAG-LD pool -> 1,2-diacylglycerol-LD-TAG pool + H+ + fatty acid pool | cytosol | 3.1.1.3 | PNPLA4 or LIPE or PNPLA3 or LIPG or AADAC or DAGLA or DAGLB or LIPC or CEL or PNLIP or PNPLA2 or LIPF or PNLIPRP1 or PNLIPRP3 or PNLIPRP2 | 11812220, 15224187
HMR_0667 | 1,2-diacylglycerol-LD-TAG pool + H2O -> 1-acylglycerol-LD-TG1 pool + H+ + fatty acid pool | cytosol | 3.1.1.3 | PNPLA4 or LIPE or PNPLA3 or LIPG or AADAC or DAGLA or DAGLB or LIPC or CEL or PNLIP or PNPLA2 or LIPF or PNLIPRP1 or PNLIPRP3 or PNLIPRP2 | 11812220, 15224187
HMR_0679 | 1-acylglycerol-LD-TG1 pool + H2O -> glycerol + H+ + fatty acid pool | cytosol | 3.1.1.23 | MGLL or ABHD12 or ABHD6 | 15272052, 8526865, 889853, 9341166

Subsystem: Acylglycerides metabolism